One subsystem of Model Exported from COBRA Toolbox (hongzhonglu/yeast_GEM_multi_omics_analysis), a genome-scale metabolic model of Saccharomyces cerevisiae S288C: 25 reactions and 11 genes.

1. cis-prenyltransferase step 01
   farnesyl diphosphate + isopentenyl diphosphate -> diphosphate + geranylgeranyl diphosphate  (cytoplasm)
   Genes: RER2 or SRT1

2. cis-prenyltransferase step 03
   isopentenyl diphosphate + pentaprenyl diphosphate -> diphosphate + hexaprenyl diphosphate  (cytoplasm)
   Genes: RER2 or SRT1

3. cis-prenyltransferase step 04
   hexaprenyl diphosphate + isopentenyl diphosphate -> diphosphate + heptaprenyl diphosphate  (cytoplasm)
   Genes: RER2 or SRT1

4. cis-prenyltransferase step 05
   heptaprenyl diphosphate + isopentenyl diphosphate -> diphosphate + octaprenyl diphosphate  (cytoplasm)
   Genes: RER2 or SRT1

5. cis-prenyltransferase step 06
   isopentenyl diphosphate + octaprenyl diphosphate -> diphosphate + nonaprenyl diphosphate  (cytoplasm)
   Genes: RER2 or SRT1

6. cis-prenyltransferase step 07
   isopentenyl diphosphate + nonaprenyl diphosphate -> decaprenyl diphosphate + diphosphate  (cytoplasm)
   Genes: RER2 or SRT1

7. cis-prenyltransferase step 08
   decaprenyl diphosphate + isopentenyl diphosphate -> diphosphate + undecaprenyl diphosphate  (cytoplasm)
   Genes: RER2 or SRT1

8. cis-prenyltransferase step 09
   isopentenyl diphosphate + undecaprenyl diphosphate -> diphosphate + dodecaprenyl diphosphate  (cytoplasm)
   Genes: RER2 or SRT1

9. cis-prenyltransferase step 10
   dodecaprenyl diphosphate + isopentenyl diphosphate -> diphosphate + tridecaprenyl diphosphate  (cytoplasm)
   Genes: RER2 or SRT1

10. cis-prenyltransferase step 11
   isopentenyl diphosphate + tridecaprenyl diphosphate -> diphosphate + tetradecaprenyl diphosphate  (cytoplasm)
   Genes: RER2 or SRT1

11. cis-prenyltransferase step 12
   isopentenyl diphosphate + tetradecaprenyl diphosphate -> diphosphate + pentadecaprenyl diphosphate  (cytoplasm)
   Genes: RER2 or SRT1

12. cis-prenyltransferase step 13
   isopentenyl diphosphate + pentadecaprenyl diphosphate -> diphosphate + hexadecaprenyl diphosphate  (cytoplasm)
   Genes: RER2 or SRT1

13. hydroxymethylglutaryl CoA synthase
   acetoacetyl-CoA + acetyl-CoA + H2O -> 3-hydroxy-3-methylglutaryl-CoA + CoA + H+  (cytoplasm)
   Genes: ERG13
   Note: alternative MetaNetX ID MNXR100660 (PR #220)

14. hydroxymethylglutaryl CoA reductase
   3-hydroxy-3-methylglutaryl-CoA + 2 H+ + 2 NADPH -> (R)-mevalonate + CoA + 2 NADP(+)  (cytoplasm)
   Genes: HMG2 or HMG1
   Note: alternative MetaNetX ID MNXR100659 (PR #220)

15. mevalonate kinase (atp)
   (R)-mevalonate + ATP -> (R)-5-phosphomevalonic acid + ADP + H+  (cytoplasm)
   Genes: ERG12

16. phosphomevalonate kinase
   (R)-5-phosphomevalonic acid + ATP -> (R)-5-diphosphomevalonic acid + ADP  (cytoplasm)
   Genes: ERG8

17. mevalonate pyrophoshate decarboxylase
   (R)-5-diphosphomevalonic acid + ATP -> ADP + CO2 + isopentenyl diphosphate + phosphate  (cytoplasm)
   Genes: MVD1

18. dimethylallyltranstransferase
   isopentenyl diphosphate + prenyl diphosphate(3-) -> diphosphate + geranyl diphosphate  (cytoplasm)
   Genes: ERG20

19. geranyltranstransferase
   geranyl diphosphate + isopentenyl diphosphate -> farnesyl diphosphate + diphosphate  (cytoplasm)
   Genes: ERG20

20. isopentenyl-diphosphate D-isomerase
   isopentenyl diphosphate <-> prenyl diphosphate(3-)  (cytoplasm)
   Genes: IDI1

21. mevalonate kinase (ctp)
   (R)-mevalonate + CTP -> (R)-5-phosphomevalonic acid + CDP + H+  (cytoplasm)
   Genes: ERG12

22. mevalonate kinase (gtp)
   (R)-mevalonate + GTP -> (R)-5-phosphomevalonic acid + GDP + H+  (cytoplasm)
   Genes: ERG12

23. mevalonate kinase (UTP)
   (R)-mevalonate + UTP -> (R)-5-phosphomevalonic acid + H+ + UDP  (cytoplasm)
   Genes: ERG12

24. hydroxymethylglutaryl CoA synthase
   acetoacetyl-CoA + acetyl-CoA + H2O -> 3-hydroxy-3-methylglutaryl-CoA + CoA + H+  (cytoplasm)
   Genes: ERG13

25. trans-pentaprenyltranstransferase
   isopentenyl diphosphate + pentaprenyl diphosphate -> diphosphate + hexaprenyl diphosphate  (cytoplasm)
   Genes: COQ1

Genes: RER2, SRT1, ERG20, HMG2, HMG1, ERG13, IDI1, ERG12, MVD1, ERG8, COQ1

Subsystem: Terpenoid backbone biosynthesis